Phenylalanine, tyrosine and tryptophan biosynthesis in Haemophilus influenzae F3047
Subsystem of Path2Models BMID000000141952, a genome-scale metabolic model of Haemophilus influenzae F3047. It holds 29 reactions and 30 genes.
The model assigns no subsystems; reactions are grouped by the KEGG pathway of their KEGG reaction, so a group may be only a fragment of its pathway. Arrows are two-way because the pipeline did not curate directions.

1. L-serine hydro-lyase [adding 1-C-(indol-3-yl)glycerol 3-phosphate; L-tryptophan and glyceraldehyde-3-phosphate-forming], EC 4.2.1.20
   H2O + D-glyceraldehyde 3-phosphate + L-tryptophan zwitterion <-> L-serine + (1S,2R)-1-C-(indol-3-yl)glycerol 3-phosphate(2-)  (intracellular)
   Genes: HICON_17240 or HICON_17250 or MetaCyc_GJ9O_1446_MONOMER

2. (1S,2R)-1-C-(indol-3-yl)glycerol 3-phosphate D-glyceraldehyde-3-phosphate-lyase, EC 4.1.2.8, 4.2.1.20
   indole + D-glyceraldehyde 3-phosphate <-> (1S,2R)-1-C-(indol-3-yl)glycerol 3-phosphate(2-)  (intracellular)
   Genes: HICON_17250 or MetaCyc_GJ9O_1445_MONOMER

3. 1-(2-Carboxyphenylamino)-1-deoxy-D-ribulose-5-phosphate carboxy-lyase(cyclizing), EC 4.1.1.48
   H(+) + 1-(2-carboxylatophenylamino)-1-deoxy-D-ribulose 5-phosphate(3-) <-> CO(2) + H2O + (1S,2R)-1-C-(indol-3-yl)glycerol 3-phosphate(2-)  (intracellular)
   Genes: HICON_17070 or MetaCyc_GJ9O_1464_MONOMER

4. prephenate hydro-lyase (decarboxylating; phenylpyruvate-forming), EC 1.3.1.12, 4.2.1.51, 4.2.1.91
   H(+) + prephenate <-> CO(2) + H2O + keto-phenylpyruvate  (intracellular)
   Genes: HICON_01540

5. L-arogenate hydro-lyase (decarboxylating; L-phenylalanine-forming), EC 4.2.1.51, 4.2.1.91
   H(+) + L-arogenate(1-) <-> CO(2) + H2O + L-phenylalanine  (intracellular)
   Genes: HICON_01540

6. Prephenate:NAD+ oxidoreductase(decarboxylating), EC 1.3.1.12, 1.3.1.43, 1.3.1.52
   prephenate + NAD(+) <-> NADH(2-) + CO(2) + 3-(4-hydroxyphenyl)pyruvate  (intracellular)
   Genes: HICON_18030

7. L-tyrosine:2-oxoglutarate aminotransferase, EC 2.6.1.1, 2.6.1.5, 2.6.1.57, 2.6.1.9
   2-oxoglutarate + L-tyrosine zwitterion <-> 3-(4-hydroxyphenyl)pyruvate + L-glutamate  (intracellular)
   Genes: HICON_01280 or HICON_09440

8. Prephenate:NADP+ oxidoreductase(decarboxylating), EC 1.3.1.13, 1.3.1.43
   CO(2) + 3-(4-hydroxyphenyl)pyruvate + NADPH <-> NADP(+) + prephenate  (intracellular)
   Genes: HICON_18030

9. Shikimate:NADP+ 3-oxidoreductase, EC 1.1.1.25, 1.1.1.282
   H(+) + NADPH + 3-Dehydroshikimate <-> NADP(+) + shikimate  (intracellular)
   Genes: HICON_06910 or HICON_07400 or MetaCyc_GJ9O_481_MONOMER

10. ATP:shikimate 3-phosphotransferase, EC 2.7.1.71
   H(+) + 3-phosphoshikimate + ADP <-> ATP + shikimate  (intracellular)
   Genes: HICON_12680 or MetaCyc_GJ9O_1033_MONOMER

11. Shikimate:pyrroloquinoline-quinone 3-oxidoreductase, EC 1.1.5.8, 1.1.99.25
   3-Dehydroshikimate + pyrroloquinoline quinol(3-) <-> pyrroloquinoline quinone + shikimate  (intracellular)
   Genes: HICON_06910 or HICON_07400

12. shikimate:NAD+ 3-oxidoreductase, EC 1.1.1.-, 1.1.1.25, 1.1.1.282
   H(+) + NADH(2-) + 3-Dehydroshikimate <-> shikimate + NAD(+)  (intracellular)
   Genes: HICON_06910 or HICON_07400

13. L-phenylalanine:NAD+ oxidoreductase (deaminating), EC 1.4.1.20, 1.4.1.9
   H2O + NAD(+) + L-phenylalanine <-> H(+) + NADH(2-) + NH4(+) + keto-phenylpyruvate  (intracellular)
   Genes: HICON_01280 or HICON_09440

14. chorismate pyruvate-lyase (amino-accepting; anthranilate-forming), EC 4.1.3.27
   H(+) + anthranilate + H2O + pyruvate <-> NH4(+) + chorismate(2-)  (intracellular)
   Genes: HICON_17030 or HICON_17040

15. 5-O-(1-Carboxyvinyl)-3-phosphoshikimate phosphate-lyase (chorismate-forming), EC 4.2.3.5
   chorismate(2-) + phosphate <-> 5-O-(1-carboxylatovinyl)-3-phosphonatoshikimate  (intracellular)
   Genes: HICON_12790 or MetaCyc_GJ9O_1044_MONOMER

16. Phosphoenolpyruvate:3-phosphoshikimate 5-O-(1-carboxyvinyl)-transferase, EC 2.5.1.19
   3-phosphoshikimate + phosphoenolpyruvate <-> 5-O-(1-carboxylatovinyl)-3-phosphonatoshikimate + phosphate  (intracellular)
   Genes: HICON_00220 or MetaCyc_GJ9O_1629_MONOMER

17. Chorismate pyruvate-lyase (amino-accepting), EC 4.1.3.27
   H(+) + anthranilate + pyruvate + L-glutamate <-> chorismate(2-) + L-glutamine zwitterion  (intracellular)
   Genes: HICON_17030 or HICON_17040 or MetaCyc_GJ9O_1468_MONOMER

18. Chorismate pyruvatemutase, EC 5.4.99.5
   chorismate(2-) <-> prephenate  (intracellular)
   Genes: HICON_01540 or HICON_18030

19. L-Phenylalanine:oxygen oxidoreductase (deaminating), EC 1.4.3.2
   H2O + dioxygen + L-phenylalanine <-> NH4(+) + keto-phenylpyruvate + hydrogen peroxide  (intracellular)
   Genes: HICON_01280 or HICON_09440

20. L-Tyrosine:oxygen oxidoreductase (deaminating), EC 1.4.3.2
   H(+) + H2O + dioxygen + L-tyrosine zwitterion <-> H(+) + NH4(+) + 3-(4-hydroxyphenyl)pyruvate + hydrogen peroxide  (intracellular)
   Genes: HICON_01280 or HICON_09440

21. L-tyrosine:pyruvate aminotransferase, EC 2.6.1.58
   pyruvate + L-tyrosine zwitterion <-> 3-(4-hydroxyphenyl)pyruvate + L-alanine zwitterion  (intracellular)
   Genes: HICON_01280 or HICON_09440

22. L-phenylalanine:pyruvate aminotransferase, EC 2.6.1.58
   pyruvate + L-phenylalanine <-> keto-phenylpyruvate + L-alanine zwitterion  (intracellular)
   Genes: HICON_01280 or HICON_09440

23. L-Phenylalanine:2-oxoglutarate aminotransferase, EC 2.6.1.1, 2.6.1.24, 2.6.1.42, 2.6.1.5, 2.6.1.57, 2.6.1.58, 2.6.1.60, 2.6.1.7, 2.6.1.9
   2-oxoglutarate + L-phenylalanine <-> keto-phenylpyruvate + L-glutamate  (intracellular)
   Genes: HICON_01280 or HICON_09440

24. L-serine hydro-lyase (adding indole; L-tryptophan-forming), EC 4.2.1.122, 4.2.1.20
   H2O + L-tryptophan zwitterion <-> indole + L-serine  (intracellular)
   Genes: HICON_17240 or HICON_17250 or MetaCyc_GJ9O_1446_MONOMER

25. Phosphoenolpyruvate:D-erythrose-4-phosphate C-(1-carboxyvinyl)transferase (phosphate hydrolysing, 2-carboxy-2-oxoethyl-forming), EC 2.5.1.54, 4.1.2.15
   H2O + D-erythrose 4-phosphate(2-) + phosphoenolpyruvate <-> 7-phospho-2-dehydro-3-deoxy-D-arabino-heptonate + phosphate  (intracellular)
   Genes: HICON_16310 or MetaCyc_GJ9O_1540_MONOMER

26. 2-Dehydro-3-deoxy-D-arabino-heptonate 7-phosphate phosphate-lyase (cyclyzing), EC 4.2.3.4, 4.6.1.3
   (-)-3-dehydroquinate + phosphate <-> 7-phospho-2-dehydro-3-deoxy-D-arabino-heptonate  (intracellular)
   Genes: HICON_12670 or MetaCyc_GJ9O_1032_MONOMER

27. N-(5-Phospho-D-ribosyl)anthranilate:pyrophosphate phosphoribosyl-transferase, EC 2.4.2.18
   anthranilate + 5-phosphoribosyl diphosphate <-> diphosphate(3-) + N-(5-phosphonato-beta-D-ribosyl)anthranilate  (intracellular)
   Genes: HICON_17060 or MetaCyc_GJ9O_1465_MONOMER

28. N-(5-Phospho-beta-D-ribosyl)anthranilate ketol-isomerase, EC 5.3.1.24
   N-(5-phosphonato-beta-D-ribosyl)anthranilate <-> 1-(2-carboxylatophenylamino)-1-deoxy-D-ribulose 5-phosphate(3-)  (intracellular)
   Genes: HICON_17070 or MetaCyc_GJ9O_1464_MONOMER

29. 3-Dehydroquinate hydro-lyase, EC 4.2.1.10
   H2O + 3-Dehydroshikimate <-> (-)-3-dehydroquinate  (intracellular)
   Genes: HICON_04300 or MetaCyc_GJ9O_152_MONOMER